AGORA2 Cutibacterium acnes HL001PA1: N-glycan degradation
Organism: Cutibacterium acnes HL001PA1
6 reactions and 5 genes.

reaction | equation | compartment | EC | gene rule | PMID
AFFH: alpha-L-fucoside fucohydrolase | alpha-L-Fucoside + H2O <=> L-fucose + alcohol | cytosol | - | HMPREF9603_RS03265 | -
BDMMH: beta-D-mannoside mannohydrolase | beta-D-Mannoside + H2O <=> D-Mannose + ROH | cytosol | - | HMPREF9603_RS11585 or WP_050376061.1 | -
DCLMPDOH: Dolichyl-beta-D-mannosyl-phosphate dolichylphosphohydrolase | Dolichyl phosphate D-mannose, human liver homolog + 10 H2O <=> dolichyl phosphate(2-) + 10 H+ + 10 D-Mannose | cytosol | - | - | -
DGGH: D-Glucoside glucohydrolase | D-Glucoside + H2O <=> D-glucose + ROH | cytosol | 3.2.1.20, 3.2.1.22 | WP_050376061.1 or HMPREF9603_RS11585 | -
BGALPPH: beta-L-galactose-1-phosphate phosphohydrolase | D-galactopyranose 1-phosphate + H2O <=> L-Galactose + phosphate | cytosol | - | WP_023269140.1 | -
GAGDGGCGH: D-Galactosyl-N-acetyl-D-galactosaminyl-(N-acetylneuraminyl)-D- galactosyl-D-glucosylceramide galactohydrolase | ganglioside GM1 + H2O <=> N-Acetyl-D-galactosaminyl-1,4-beta-N-acetylneuraminyl-2,3-alpha-D- galactosyl-1,4-beta-D-glucosylceramide + D-Galactose | cytosol | - | HMPREF9603_RS11790 | -